One subsystem of Synechocystis sp. PCC 6803 (krotlkpt/syn6803), a genome-scale metabolic model of Synechocystis sp. PCC 6803: 4 reactions and 5 genes.
The model file names no subsystems; reactions are grouped by the subsystem or pathway that their identifiers have in BiGG, VMH, KEGG or MetaCyc, so a group may be only a fragment of its pathway.

1. Acetylornithine deacetylase, EC 3.5.1.14
   N-Acetylornithine + H2O <-> Acetate + L-Ornithine  (cytosol)
   Genes: slr1653 or sll0100

2. Ornithine carbamoyltransferase, EC 2.1.3.3
   Carbamoyl phosphate + L-Ornithine <-> Orthophosphate + L-Citrulline + H+  (cytosol)
   Genes: sll0902

3. Ornithine transaminase, EC 2.6.1.13
   L-Ornithine + 2-Oxoglutarate <-> L-Glutamate 5-semialdehyde + L-Glutamate  (cytosol)
   Genes: slr1022

4. Ornithine transacetylase, EC 2.3.1.35
   N-Acetylornithine + L-Glutamate -> L-Ornithine + N-Acetyl-L-glutamate  (cytosol)
   Genes: sll1883

Subsystem: Amino acids and related molecules